# Cardiolipin Biosynthesis CL(i-12:0/13:0/a-17:0/20:0) (SMP0228109)

Organism: Homo sapiens
Category: Metabolite Pathway / Metabolic

## Reactions among these elements
1. Dihydroxyacetone phosphate + NADH => Glycerol 3-phosphate + NAD; catalyst: Glycerol-3-phosphate dehydrogenase [NAD(+)], cytoplasmic (GPD1)
2. Isododecanoyl-CoA + Glycerol 3-phosphate => Coenzyme A + LysoPA(i-12:0/0:0); catalyst: Glycerol-3-phosphate acyltransferase (GPAM)

## Proteins
Glycerol-3-phosphate dehydrogenase [NAD(+)], cytoplasmic (GPD1, P21695); 1-Acyl-sn-glycerol-3-phosphate acyltransferase epsilon (AGPAT5, Q9NUQ2); Phosphatidate cytidylyltransferase 2 (CDS2, O95674); CDP-diacylglycerol--glycerol-3-phosphate 3-phosphatidyltransferase, mitochondrial (PGS1, Q32NB8); Phosphatidylglycerophosphatase and protein-tyrosine phosphatase 1 (PTPMT1, Q8WUK0); Cardiolipin synthase (CRLS1, Q9UJA2); Glycerol-3-phosphate acyltransferase

## Genes in the diagram
GPAM

## Metabolites
Coenzyme A; Cytidine monophosphate; Cytidine triphosphate; Dihydroxyacetone phosphate; Glycerol 3-phosphate; Hydrogen Ion; Isododecanoyl-CoA; LysoPA(i-12:0/0:0); NAD; NADH; PG(16:0/16:0); Phosphate; Pyrophosphate; Tridecanoyl-CoA; Water

## Description
Cardiolipin (CL) is an important component of the inner mitochondrial membrane where it constitutes about 20% of the total lipid composition. It is essential for the optimal function of numerous enzymes that are involved in mitochondrial energy metabolism (Wikipedia). Cardiolipin biosynthesis occurs mainly in the mitochondria, but there also exists an alternative synthesis route for CDP-diacylglycerol that takes place in the endoplasmic reticulum. This second route may supplement this pathway. All membrane-localized enzymes are coloured dark green in the image. First, dihydroxyacetone phosphate (or glycerone phosphate) from glycolysis is used by the cytosolic enzyme glycerol-3-phosphate dehydrogenase [NAD(+)] to synthesize sn-glycerol 3-phosphate. Second, the mitochondrial outer membrane enzyme glycerol-3-phosphate acyltransferase esterifies an acyl-group to the sn-1 position of sn-glycerol 3-phosphate to form 1-acyl-sn-glycerol 3-phosphate (lysophosphatidic acid or LPA). Third, the enzyme 1-acyl-sn-glycerol-3-phosphate acyltransferase converts LPA into phosphatidic acid (PA or 1,2-diacyl-sn-glycerol 3-phosphate) by esterifying an acyl-group to the sn-2 position of the glycerol backbone. PA is then transferred to the inner mitochondrial membrane to continue cardiolipin synthesis. Fourth, magnesium-dependent phosphatidate cytidylyltransferase catalyzes the conversion of PA into CDP-diacylglycerol. Fifth, CDP-diacylglycerol--glycerol-3-phosphate 3-phosphatidyltransferase synthesizes phosphatidylglycerophosphate (PGP). Sixth, phosphatidylglycerophosphatase and protein-tyrosine phosphatase dephosphorylates PGP to form phosphatidylglycerol (PG). Last, cardiolipin synthase catalyzes the synthesis of cardiolipin by transferring a phosphatidyl group from a second CDP-diacylglycerol to PG. It requires a divalent metal cation cofactor.

## References
PMID 16678169, PMID 21173190, PMID 22409430, PMID 16460752, PMID 24549054, PMID 7772607, PMID 14702039, PMID 17974005